Glyoxylate Metabolism in Lactiplantibacillus plantarum WCFS1
Subsystem of MD3_refined (SystemsBioinformatics/pub-data), a genome-scale metabolic model of Lactiplantibacillus plantarum WCFS1. It holds 5 reactions and 2 genes.

1. Phosphoglycolate phosphatase (PGLYCP), EC 3.1.3.18
   2-Phosphoglycolate + H2O → Glycolate + Phosphate  (cytosol)
   Genes: lp_3544

2. Glycolate oxidase (GLYCTO1), EC 1.1.3.15
   Glycolate + O2 → Glyoxylate + Hydrogen peroxide  (cytosol)
   Genes: lp_0291

3. Glycolate oxidase (GLYCTO3)
   Glycolate + Menaquinone 8 → Glyoxylate + Menaquinol 8  (cytosol)
   Genes: lp_0291

4. Glycolate oxidase (GLYCTO4)
   2-Demethylmenaquinone 8 + Glycolate → 2-Demethylmenaquinol 8 + Glyoxylate  (cytosol)
   Genes: lp_0291

5. Glycolate oxidase (GLYCTO2)
   Glycolate + Ubiquinone-8 → Glyoxylate + Ubiquinol-8  (cytosol)
   Genes: lp_0291